One subsystem of SRR9220238.asm1 (Gibbons-Lab/2021_microbiome_course_data), a genome-scale metabolic model of an organism or community that the file does not name: 16 reactions and 16 genes.
The model file names no subsystems; reactions are grouped by the subsystem or pathway that their identifiers have in BiGG, VMH, KEGG or MetaCyc, so a group may be only a fragment of its pathway.

reaction | equation | compartment | EC | gene rule | PMID
4-(cytidine 5'-diphospho)-2-C-methyl-D-erythritol kinase | 4-(cytidine 5'-diphospho)-2-C-methyl-D-erythritol + ATP -> 2-phospho-4-(cytidine 5'-diphospho)-2-C-methyl-D-erythritol + ADP + H+ | cytosol | - | k141_20_6 | -
Dephospho-CoA kinase | ATP + Dephospho-CoA -> ADP + CoA + H+ | cytosol | - | k141_22_235 | -
ATP:GTP 3'-diphosphotransferase | ATP + GTP -> AMP + Guanosine 3'-diphosphate 5'-triphosphate + H+ | cytosol | 2.7.6.5 | k141_15_36 or k141_15_66 | -
Hydroxymethylpyrimidine kinase (ATP) | 4-Amino-5-hydroxymethyl-2-methylpyrimidine + ATP -> 4-Amino-2-methyl-5-phosphomethylpyrimidine + ADP + H+ | cytosol | - | k141_15_186 | -
Lipoate-ATP adenylate transferase | ATP + H+ + Lipoate -> Lipoyl-AMP + Diphosphate | cytosol | - | k141_4_13 | -
NAD kinase | ATP + NAD+ -> ADP + NADP+ + H+ | cytosol | - | k141_22_500 | -
Phosphopantothenate-cysteine ligase | D-4'-Phosphopantothenate + CTP + L-Cysteine -> N-((R)-4-Phosphopantothenoyl)-L-cysteine + CMP + Diphosphate + H+ | cytosol | - | k141_22_10 | -
Pyridoxal kinase | ATP + Pyridoxal -> ADP + Pyridoxal 5'-phosphate + H+ | cytosol | - | k141_15_186 | -
Riboflavin kinase | ATP + Riboflavin C17H20N4O6 -> ADP + FMN C17H19N4O9P + H+ | cytosol | - | k141_23_88 | -
FMN adenylyltransferase | ATP + FMN C17H19N4O9P + H+ -> FAD + Diphosphate | cytosol | - | k141_23_88 | -
Staphyloferrin A Mediated Iron Acquisition | Fe2+ + Staphyloferrin A <-> Iron bound extracellular staphyloferrin A | extracellular space | - | k141_22_231 | -
Staphyloferrin B Mediated Iron Acquisition | Fe2+ + Staphyloferrin B <-> Iron bound extracellular staphyloferrin B | extracellular space | - | k141_22_231 | -
Hydrogen peroxide reductase (thioredoxin) | Hydrogen peroxide + Reduced thioredoxin -> 2 H2O + Oxidized thioredoxin | cytosol | 1.11.1.15, 1.11.1.16 | k141_13_1 or k141_22_489 or k141_4_4 or (k141_13_1 and k141_13_2) or (k141_13_1 and k141_4_4) | -
Glycine-cleavage complex | GcvH N6-(lipoyl)lysine + Glycine + H+ -> CO2 + S-Aminomethyldihydrolipoylprotein (gcvH) | cytosol | - | k141_4_8 | -
Glycine cleavage complex | S-Aminomethyldihydrolipoylprotein (gcvH) + 5,6,7,8-Tetrahydrofolate -> Dihydrolipolprotein (gcvH) + 5,10-Methylenetetrahydrofolate + Ammonium | cytosol | - | k141_4_8 | -
Glycine-cleavage complex | Dihydrolipolprotein (gcvH) + NAD+ <-> GcvH N6-(lipoyl)lysine + H+ + NADH | cytosol | - | k141_22_533 and k141_4_8 | -

Genes: k141_20_6, k141_22_235, k141_23_88, k141_4_8, k141_22_533, k141_15_36, k141_15_66, k141_15_186, k141_4_13, k141_22_500, k141_22_10, k141_22_231, k141_13_1, k141_22_489, k141_4_4, k141_13_2

Subsystem: Cofactor and Prosthetic Group Metabolism